Pathway: Valine, leucine and isoleucine biosynthesis - Acidithiobacillus sp. M4-SHS-6
KEGG pathway acms00290
Organism: Acidithiobacillus sp. M4-SHS-6 (Prokaryotes > Bacteria > other Pseudomonadota > Acidithiobacillus)
Projected from a reference pathway through KEGG orthologs, so not all of it need apply to this organism.
Only part of this genome's gene assignments is listed here.
Class: Metabolism > Amino acid metabolism

Isoleucine biosynthesis, threonine => 2-oxobutanoate => isoleucine (module M00570, complete in this genome)
Step 1: L-Threonine => 2-Oxobutanoate. L-Threonine <=> 2-Oxobutanoate + Ammonia (R00996, EC 4.3.1.19). Catalysed by threonine dehydratase: ilvA (ACJU26_04570).
Step 2: 2-Oxobutanoate => (S)-2-Aceto-2-hydroxybutanoate. Pyruvate + 2-Oxobutanoate <=> (S)-2-Aceto-2-hydroxybutanoate + CO2 (R08648, EC 2.2.1.6). Catalysed by acetolactate synthase I/III small subunit: ilvN (ACJU26_04685).
Step 3: (S)-2-Aceto-2-hydroxybutanoate <=> (R)-3-Hydroxy-3-methyl-2-oxopentanoate (R05069, EC 1.1.1.86). Catalysed by ketol-acid reductoisomerase: ilvC (ACJU26_04690).
Step 4: (R)-3-Hydroxy-3-methyl-2-oxopentanoate <=> (R)-2,3-Dihydroxy-3-methylpentanoate. (R)-2,3-Dihydroxy-3-methylpentanoate + NADP+ <=> (R)-3-Hydroxy-3-methyl-2-oxopentanoate + NADPH + H+ (R05068, EC 1.1.1.86). Catalysed by ketol-acid reductoisomerase: ilvC.
Step 5: (R)-2,3-Dihydroxy-3-methylpentanoate => (S)-3-Methyl-2-oxopentanoic acid. Reaction R05070.
Step 6: (S)-3-Methyl-2-oxopentanoic acid => L-Isoleucine. Reaction R02199.

Leucine biosynthesis, 2-oxoisovalerate => 2-oxoisocaproate (module M00432, complete in this genome)
Step 1: 3-Methyl-2-oxobutanoic acid + Acetyl-CoA => alpha-Isopropylmalate. Reaction R01213.
Step 2: alpha-Isopropylmalate <=> (2R,3S)-3-Isopropylmalate. alpha-Isopropylmalate <=> 2-Isopropylmaleate + H2O (R03968, EC 4.2.1.33). Catalysed by 3-isopropylmalate/(R)-2-methylmalate dehydratase small subunit: leuD (ACJU26_02875). Then: (2R,3S)-3-Isopropylmalate <=> 2-Isopropylmaleate + H2O (R04001, EC 4.2.1.33). Catalysed by 3-isopropylmalate/(R)-2-methylmalate dehydratase small subunit: leuD.
Step 3: (2R,3S)-3-Isopropylmalate => 4-Methyl-2-oxopentanoate. (2R,3S)-3-Isopropylmalate + NAD+ <=> (2S)-2-Isopropyl-3-oxosuccinate + NADH + H+ (R04426, EC 1.1.1.85). Catalysed by 3-isopropylmalate dehydrogenase: leuB (ACJU26_09970). Then: 4-Methyl-2-oxopentanoate + CO2 <=> (2S)-2-Isopropyl-3-oxosuccinate (R01652). Non-enzymatic.

Further reactions
- Pyruvate => (S)-2-Acetolactate. (S)-2-Acetolactate + CO2 <=> 2 Pyruvate (R00226, EC 2.2.1.6). Catalysed by acetolactate synthase I/III small subunit: ilvN.
- (S)-2-Acetolactate <=> 3-Hydroxy-3-methyl-2-oxobutanoic acid (R05071, EC 1.1.1.86). Catalysed by ketol-acid reductoisomerase: ilvC.
- 3-Hydroxy-3-methyl-2-oxobutanoic acid <=> (R)-2,3-Dihydroxy-3-methylbutanoate. (R)-2,3-Dihydroxy-3-methylbutanoate + NADP+ <=> 3-Hydroxy-3-methyl-2-oxobutanoic acid + NADPH + H+ (R04440, EC 1.1.1.86). Catalysed by ketol-acid reductoisomerase: ilvC.
- (R)-2-Methylmalate => 2-Methylmaleate. (R)-2-Methylmalate <=> 2-Methylmaleate + H2O (R03896, EC 4.2.1.35). Catalysed by 3-isopropylmalate/(R)-2-methylmalate dehydratase small subunit: leuD.
- 2-Methylmaleate => D-erythro-3-Methylmalate. 2-Methylmaleate + H2O <=> D-erythro-3-Methylmalate (R03898, EC 4.2.1.35). Catalysed by 3-isopropylmalate/(R)-2-methylmalate dehydratase small subunit: leuD.
- D-erythro-3-Methylmalate => 2-Oxobutanoate. 2-Oxobutanoate + CO2 + NADH + H+ <=> D-erythro-3-Methylmalate + NAD+ (R00994, EC 1.1.1.85). Catalysed by 3-isopropylmalate dehydrogenase: leuB.

Modules complete in this genome
- Isoleucine biosynthesis, threonine => 2-oxobutanoate => isoleucine (M00570)
- Leucine biosynthesis, 2-oxoisovalerate => 2-oxoisocaproate (M00432)
